One subsystem of Lactobacillus nodensis DSM 19682 = JCM 14932 = NBRC 107160 (Tjmoutinho/Lactobacillus), a genome-scale metabolic model of Companilactobacillus nodensis DSM 19682 = JCM 14932 = NBRC 107160: 6 reactions and 1 gene.
The model file names no subsystems; reactions are grouped by the subsystem or pathway that their identifiers have in BiGG, VMH, KEGG or MetaCyc, so a group may be only a fragment of its pathway.

reaction | equation | compartment | EC | gene rule | PMID
Hexanoyl-CoA:acetyl-CoA C-acyltransferase | Acetyl-CoA + Hexanoyl-CoA ⇌ CoA + 3-Oxooctanoyl-CoA | cytosol | 2.3.1.16 | 1423775_._5_._peg_._200 | -
Octanoyl-CoA:acetyl-CoA C-acyltransferase | Acetyl-CoA + Octanoyl-CoA ⇌ CoA + 3-Oxodecanoyl-CoA | cytosol | 2.3.1.16 | 1423775_._5_._peg_._200 | -
myristoyl-CoA:acetylCoA C-myristoyltransferase | Acetyl-CoA + Myristoyl-CoA ⇌ CoA + 3-Oxopalmitoyl-CoA | cytosol | 2.3.1.155, 2.3.1.16 | 1423775_._5_._peg_._200 | -
Decanoyl-CoA:acetyl-CoA C-acyltransferase | Acetyl-CoA + Decanoyl-CoA ⇌ CoA + 3-Oxododecanoyl-CoA | cytosol | 2.3.1.16 | 1423775_._5_._peg_._200 | -
butanoyl-CoA:acetyl-CoA C-butanoyltransferase | Acetyl-CoA + Butyryl-CoA ⇌ CoA + 3-Oxohexanoyl-CoA | cytosol | 2.3.1.16, 2.3.1.9 | 1423775_._5_._peg_._200 or 1423775_._5_._peg_._200 | -
Lauroyl-CoA:acetyl-CoA C-acyltransferase | Acetyl-CoA + Lauroyl-CoA ⇌ CoA + 3-Oxotetradecanoyl-CoA | cytosol | 2.3.1.16 | 1423775_._5_._peg_._200 | -

Subsystem: Fatty acid elongation